One subsystem of 1848903.5 (emmamglass/ProbioticsAndWomensHealth), a genome-scale metabolic model of Capnocytophaga canis: 12 reactions and 13 genes.
The model file names no subsystems; reactions are grouped by the subsystem or pathway that their identifiers have in BiGG, VMH, KEGG or MetaCyc, so a group may be only a fragment of its pathway.
Gene identifiers with a prefix, such as capq:CGC52_08945, appear to be sequence matches in KEGG and can belong to other species.

- N-Acetylornithine + 2-Oxoglutarate ⇌ 2-Acetamido-5-oxopentanoate + L-Glutamate in the cytosol. 2-N-acetyl-L-ornithine:2-oxoglutarate 5-aminotransferase (EC 2.6.1.11), encoded by capq:CGC52_08945.
- L-Glutamate5-semialdehyde + H2O + NAD ⇌ NADH + L-Glutamate + 2 H+ in the cytosol. L-Glutamate 5-semialdehyde:NAD+ oxidoreductase (EC 1.2.1.88, 1.5.1.12), encoded by caph:CGC49_02510 or obg:Verru16b_00865.
- (2S,4R)-2-amino-4-hydroxypentanedioate + 2-Oxoglutarate ⇌ (2R)-2-hydroxy-4-oxopentanedioate + L-Glutamate in the cytosol. L-erythro-4-Hydroxyglutamate:2-oxoglutarate aminotransferase (EC 2.6.1.1, 2.6.1.23), encoded by caph:CGC49_10365 or ccm:Ccan_13360.
- Ornithine + 2-Oxoglutarate ⇌ L-Glutamate + L-Glutamate5-semialdehyde in the cytosol. L-Ornithine:2-oxo-acid aminotransferase (EC 2.6.1.13), encoded by caph:CGC49_06575.
- 4-Hydroxy-L-glutamate + NADH + 2 H+ ⇌ L-4-Hydroxyglutamatesemialdehyde + H2O + NAD in the cytosol. L-erythro-4-Hydroxyglutamate:NAD+ oxidoreductase (EC 1.5.1.12, 1.5.99.8), encoded by caph:CGC49_02510 or obg:Verru16b_00865.
- Creatinine + H2O ⇌ Creatine in the cytosol. Creatinine amidohydrolase (EC 3.5.2.10), encoded by caph:CGC49_07925.
- 4-Guanidinobutanamide + H2O → 4-Guanidinobutanoate + NH3 in the cytosol. 4-Guanidinobutanamide amidohydrolase (EC 3.5.1.4), encoded by lagg:B0E33_10030.
- L-Arginine + H2O → Citrulline + NH3 in the cytosol. ARGININE-DEIMINASE-RXN (EC 3.5.3.6), encoded by pgt:PGTDC60_0506.
- Ornithine → L-Proline + NH3 in the cytosol. L-Ornithine Ammonia-Lyase (Cyclizing; L-Proline-Forming) (EC 4.3.1.12), encoded by car:cauri_1343.
- L-Arginine + H+ ⇌ CO2 + Agmatine in the cytosol. ARGDC (EC 4.1.1.19), encoded by caph:CGC49_00915.
- Agmatine + H2O → Urea + Putrescine in the cytosol. Agmatinase (EC 3.5.3.11), encoded by caph:CGC49_02600.
- Acetyl-CoA + Putrescine → N-Acetylputrescine + CoA + H+ in the cytosol. Acetyl-Coa:Putrescine N-Acetyltransferase (EC 2.3.1.57), encoded by caph:CGC49_09105.

Subsystem: Arginine and proline metabolism